Cardiolipin Biosynthesis CL(18:2(9Z,12Z)/22:5(7Z,10Z,13Z,16Z,19Z)/20:3(11Z,14Z,17Z)/18:2(9Z,12Z)) (SMP0659314)

Organism: Rattus norvegicus
Category: Metabolite Pathway / Metabolic

Description
Cardiolipin (CL) is an important component of the inner mitochondrial membrane where it constitutes about 20% of the total lipid composition. It is essential for the optimal function of numerous enzymes that are involved in mitochondrial energy metabolism (Wikipedia). Cardiolipin biosynthesis occurs mainly in the mitochondria, but there also exists an alternative synthesis route for CDP-diacylglycerol that takes place in the endoplasmic reticulum. This second route may supplement this pathway. All membrane-localized enzymes are coloured dark green in the image. First, dihydroxyacetone phosphate (or glycerone phosphate) from glycolysis is used by the cytosolic enzyme glycerol-3-phosphate dehydrogenase [NAD(+)] to synthesize sn-glycerol 3-phosphate. Second, the mitochondrial outer membrane enzyme glycerol-3-phosphate acyltransferase esterifies an acyl-group to the sn-1 position of sn-glycerol 3-phosphate to form 1-acyl-sn-glycerol 3-phosphate (lysophosphatidic acid or LPA). Third, the enzyme 1-acyl-sn-glycerol-3-phosphate acyltransferase converts LPA into phosphatidic acid (PA or 1,2-diacyl-sn-glycerol 3-phosphate) by esterifying an acyl-group to the sn-2 position of the glycerol backbone. PA is then transferred to the inner mitochondrial membrane to continue cardiolipin synthesis. Fourth, magnesium-dependent phosphatidate cytidylyltransferase catalyzes the conversion of PA into CDP-diacylglycerol. Fifth, CDP-diacylglycerol--glycerol-3-phosphate 3-phosphatidyltransferase synthesizes phosphatidylglycerophosphate (PGP). Sixth, phosphatidylglycerophosphatase and protein-tyrosine phosphatase dephosphorylates PGP to form phosphatidylglycerol (PG). Last, cardiolipin synthase catalyzes the synthesis of cardiolipin by transferring a phosphatidyl group from a second CDP-diacylglycerol to PG. It requires a divalent metal cation cofactor.

References
PMID 15057822, PMID 22673903, PMID 15489334, PMID 15632090